# Cardiolipin Biosynthesis CL(18:1(9Z)/20:3(11Z,14Z,17Z)/16:1(9Z)/16:0) (PW298432)

Organism: Mus musculus
Category: Metabolic
Propagated by homology from PW217061

## Summary
Cardiolipin (CL) is an important component of the inner mitochondrial membrane where it constitutes about 20% of the total lipid composition. It is essential for the optimal function of numerous enzymes that are involved in mitochondrial energy metabolism (Wikipedia). Cardiolipin biosynthesis occurs mainly in the mitochondria, but there also exists an alternative synthesis route for CDP-diacylglycerol that takes place in the endoplasmic reticulum. This second route may supplement this pathway. All membrane-localized enzymes are coloured dark green in the image. First, dihydroxyacetone phosphate (or glycerone phosphate) from glycolysis is used by the cytosolic enzyme glycerol-3-phosphate dehydrogenase [NAD(+)] to synthesize sn-glycerol 3-phosphate. Second, the mitochondrial outer membrane enzyme glycerol-3-phosphate acyltransferase esterifies an acyl-group to the sn-1 position of sn-glycerol 3-phosphate to form 1-acyl-sn-glycerol 3-phosphate (lysophosphatidic acid or LPA). Third, the enzyme 1-acyl-sn-glycerol-3-phosphate acyltransferase converts LPA into phosphatidic acid (PA or 1,2-diacyl-sn-glycerol 3-phosphate) by esterifying an acyl-group to the sn-2 position of the glycerol backbone. PA is then transferred to the inner mitochondrial membrane to continue cardiolipin synthesis. Fourth, magnesium-dependent phosphatidate cytidylyltransferase catalyzes the conversion of PA into CDP-diacylglycerol. Fifth, CDP-diacylglycerol--glycerol-3-phosphate 3-phosphatidyltransferase synthesizes phosphatidylglycerophosphate (PGP). Sixth, phosphatidylglycerophosphatase and protein-tyrosine phosphatase dephosphorylates PGP to form phosphatidylglycerol (PG). Last, cardiolipin synthase catalyzes the synthesis of cardiolipin by transferring a phosphatidyl group from a second CDP-diacylglycerol to PG. It requires a divalent metal cation cofactor.

## Reactions among these elements
1. Dihydroxyacetone phosphate + NADH => Glycerol 3-phosphate + NAD; enzyme: Glycerol-3-phosphate dehydrogenase [NAD(+)], cytoplasmic (Gpd1)
2. Oleoyl-CoA + Glycerol 3-phosphate => Coenzyme A + LysoPA(18:1(9Z)/0:0); enzyme: Glycerol-3-phosphate acyltransferase (Gpam), glycerol-3-phosphate acyltransferase

## Proteins
Glycerol-3-phosphate dehydrogenase [NAD(+)], cytoplasmic (Gpd1, P13707); Glycerol-3-phosphate dehydrogenase [NAD(+)], cytoplasmic (Gpd1, Q5DTS5); 1-Acyl-sn-glycerol-3-phosphate acyltransferase epsilon (Agpat5, Q9D1E8); 1-acyl-sn-glycerol-3-phosphate acyltransferase epsilon (Agpat5, Q8CGN6); Phosphatidate cytidylyltransferase 2 (Cds2, Q99L43); Phosphatidate cytidylyltransferase 2 (Cds2, Q6NSU1); CDP-diacylglycerol--glycerol-3-phosphate 3-phosphatidyltransferase, mitochondrial (Pgs1, Q8BHF7); CDP-diacylglycerol--glycerol-3-phosphate 3-phosphatidyltransferase, mitochondrial (Pgs1, Q8R4R7); Phosphatidylglycerophosphatase and protein-tyrosine phosphatase 1 (Ptpmt1, Q66GT5); Phosphatidylglycerophosphatase and protein-tyrosine phosphatase 1 (Ptpmt1, Q9D622); Glycerol-3-phosphate acyltransferase; Cardiolipin synthase

## Genes in the diagram
Gpam, Crls1

## Metabolites
CDP-DG(16:1(9Z)/16:0); Coenzyme A; Cytidine monophosphate; Cytidine triphosphate; Dihydroxyacetone phosphate; Eicosatrienoyl-CoA; Glycerol 3-phosphate; Hydrogen Ion; LysoPA(18:1(9Z)/0:0); NAD; NADH; Oleoyl-CoA; PG(16:0/16:0); Phosphate; Pyrophosphate; Water